One carbon pool by folate in an organism or community that the file does not name
Subsystem of Model Exported from COBRA Toolbox (jensenlab/BacterAI), a genome-scale metabolic model of an organism or community that the file does not name. It holds 13 reactions and 8 genes.
The model file names no subsystems; reactions are grouped by the subsystem or pathway that their identifiers have in BiGG, VMH, KEGG or MetaCyc, so a group may be only a fragment of its pathway.

reaction | equation | compartment | EC | gene rule | PMID
Dihydrofolate:NADP+ oxidoreductase | NADPH + H+ + Folate -> NADP + Dihydrofolate | cytosol | 1.5.1.3 | SSA_1092 | -
5,6,7,8-Tetrahydrofolate:NADP+ oxidoreductase | NADPH + H+ + Dihydrofolate -> NADP + Tetrahydrofolate | cytosol | 1.5.1.3 | SSA_1092 | -
Formate:tetrahydrofolate ligase (ADP-forming) | ATP + Formate + Tetrahydrofolate -> ADP + Phosphate + 10-Formyltetrahydrofolate | cytosol | 6.3.4.3 | SSA_0432 or SSA_1200 | -
5,10-Methenyltetrahydrofolate 5-hydrolase(decyclizing) | H+ + 10-Formyltetrahydrofolate -> H2O + 5-10-Methenyltetrahydrofolate | cytosol | 3.5.4.9 | SSA_0671 | -
5,10-methylenetetrahydrofolate:NADP+ oxidoreductase | NADPH + 5-10-Methenyltetrahydrofolate <-> NADP + 5-10-Methylenetetrahydrofolate | cytosol | 1.5.1.5 | SSA_0671 | -
5-methyltetrahydrofolate:NADP+ oxidoreductase | NADPH + H+ + 5-10-Methylenetetrahydrofolate -> NADP + 5-Methyltetrahydrofolate | cytosol | 1.5.1.20 | SSA_0417 | -
5-Formiminotetrahydrofolate ammonia-lyase (cyclizing) | 2 H+ + 5-Formiminotetrahydrofolate <-> Ammonium + 5-10-Methenyltetrahydrofolate | cytosol | 4.3.1.4 | SSA_0433 | -
10-Formyltetrahydrofolate:L-methionyl-tRNA N-formyltransferase | 10-Formyltetrahydrofolate + L-Methionyl-tRNA -> H+ + Tetrahydrofolate + N-Formylmethionyl-tRNA | cytosol | 2.1.2.9 | SSA_1848 | -
Formate:tetrahydrofolate ligase (ADP-forming) | ATP + Formate + Tetrahydropteroyltri-L-glutamate -> ADP + Phosphate + 10-Formyltetrahydrofolylpolyglutamate|10-Formyl-THF-polyglutamate | cytosol | 6.3.4.3 | SSA_0432 or SSA_1200 | -
5,10-Methenyltetrahydrofolate 5-hydrolase(decyclizing) | H+ + 10-Formyltetrahydrofolylpolyglutamate|10-Formyl-THF-polyglutamate -> H2O + 5,10-methenyltetrahydrofolate polyglutamate | cytosol | 3.5.4.9 | SSA_0671 | -
5,10-methylenetetrahydrofolate:NADP+ oxidoreductase | NADPH + 5,10-methenyltetrahydrofolate polyglutamate <-> NADP + 5,10-Methylenetetrahydrofolate-polyglutamate | cytosol | 1.5.1.5 | SSA_0671 | -
5-methyltetrahydrofolate:NADP+ oxidoreductase | NADPH + H+ + 5,10-Methylenetetrahydrofolate-polyglutamate -> NADP + 5-Methyltetrahydropteroyltri-L-glutamate | cytosol | 1.5.1.20 | SSA_0417 | -
5-Formyltetrahydrofolate cyclo-ligase (ADP-forming) | ATP + 5-Formyltetrahydrofolate -> ADP + Phosphate + 5-10-Methenyltetrahydrofolate | cytosol | 6.3.3.2 | SSA_2171 | -

Genes: SSA_1092, SSA_0432, SSA_1200, SSA_0671, SSA_0417, SSA_2171, SSA_1848, SSA_0433